A KEGG organism pathway
Organism: Fundicoccus culcitae (Prokaryotes > Bacteria > Bacilli > Fundicoccus)
The steps and any description are KEGG's general ones. This genome's genes are matched to them by orthology.

[Reaction sequence 1]
Step 1: Acetyl-[acyl-carrier protein] + Malonyl-[acyl-carrier protein] => Acetoacetyl-[acp]. Acetyl-[acyl-carrier protein] + Malonyl-[acyl-carrier protein] <=> Acetoacetyl-[acp] + CO2 + Acyl-carrier protein (R04355, EC 2.3.1.179). Catalysed by 3-oxoacyl-[acyl-carrier-protein] synthase II: fabF (NRE15_00940).
Step 2: Acetoacetyl-[acp] => (3R)-3-Hydroxybutanoyl-[acyl-carrier protein]. (3R)-3-Hydroxybutanoyl-[acyl-carrier protein] + NADP+ <=> Acetoacetyl-[acp] + NADPH + H+ (R04533, EC 1.1.1.100). Catalysed by 3-oxoacyl-[acyl-carrier protein] reductase: fabG (NRE15_00935), NRE15_04835, NRE15_07460.
Step 3: (3R)-3-Hydroxybutanoyl-[acyl-carrier protein] => But-2-enoyl-[acyl-carrier protein]. (3R)-3-Hydroxybutanoyl-[acyl-carrier protein] <=> But-2-enoyl-[acyl-carrier protein] + H2O (R04428, EC 4.2.1.59). Catalysed by 3-hydroxyacyl-[acyl-carrier-protein] dehydratase: fabZ (NRE15_00950).
Step 4: But-2-enoyl-[acyl-carrier protein] => Butyryl-[acp]. Butyryl-[acp] + NAD+ <=> But-2-enoyl-[acyl-carrier protein] + NADH + H+ (R04429, EC 1.3.1.9). Catalysed by enoyl-[acyl-carrier protein] reductase / trans-2-enoyl-CoA reductase (NAD+): NRE15_11835; enoyl-[acyl-carrier protein] reductase II: fabK (NRE15_00925).
Step 5: Butyryl-[acp] + Malonyl-[acyl-carrier protein] => 3-Oxohexanoyl-[acp]. Butyryl-[acp] + Malonyl-[acyl-carrier protein] <=> 3-Oxohexanoyl-[acp] + CO2 + Acyl-carrier protein (R04952, EC 2.3.1.179). Catalysed by 3-oxoacyl-[acyl-carrier-protein] synthase II: fabF.
Step 6: 3-Oxohexanoyl-[acp] => (3R)-3-Hydroxyhexanoyl-[acyl-carrier protein]. (3R)-3-Hydroxyhexanoyl-[acyl-carrier protein] + NADP+ <=> 3-Oxohexanoyl-[acp] + NADPH + H+ (R04953, EC 1.1.1.100). Catalysed by 3-oxoacyl-[acyl-carrier protein] reductase: fabG, NRE15_04835, NRE15_07460.
Step 7: (3R)-3-Hydroxyhexanoyl-[acyl-carrier protein] => trans-Hex-2-enoyl-[acp]. (3R)-3-Hydroxyhexanoyl-[acyl-carrier protein] <=> trans-Hex-2-enoyl-[acp] + H2O (R04954, EC 4.2.1.59). Catalysed by 3-hydroxyacyl-[acyl-carrier-protein] dehydratase: fabZ.
Step 8: trans-Hex-2-enoyl-[acp] => Hexanoyl-[acp]. Hexanoyl-[acp] + NAD+ <=> trans-Hex-2-enoyl-[acp] + NADH + H+ (R04955, EC 1.3.1.9). Catalysed by enoyl-[acyl-carrier protein] reductase / trans-2-enoyl-CoA reductase (NAD+): NRE15_11835; enoyl-[acyl-carrier protein] reductase II: fabK.
Step 9: Hexanoyl-[acp] + Malonyl-[acyl-carrier protein] => 3-Oxooctanoyl-[acp]. Hexanoyl-[acp] + Malonyl-[acyl-carrier protein] <=> 3-Oxooctanoyl-[acp] + CO2 + Acyl-carrier protein (R04957, EC 2.3.1.179). Catalysed by 3-oxoacyl-[acyl-carrier-protein] synthase II: fabF.
Step 10: 3-Oxooctanoyl-[acp] => (3R)-3-Hydroxyoctanoyl-[acyl-carrier protein]. (3R)-3-Hydroxyoctanoyl-[acyl-carrier protein] + NADP+ <=> 3-Oxooctanoyl-[acp] + NADPH + H+ (R04536, EC 1.1.1.100). Catalysed by 3-oxoacyl-[acyl-carrier protein] reductase: fabG, NRE15_04835, NRE15_07460.
Step 11: (3R)-3-Hydroxyoctanoyl-[acyl-carrier protein] => trans-Oct-2-enoyl-[acp]. (3R)-3-Hydroxyoctanoyl-[acyl-carrier protein] <=> trans-Oct-2-enoyl-[acp] + H2O (R04537, EC 4.2.1.59). Catalysed by 3-hydroxyacyl-[acyl-carrier-protein] dehydratase: fabZ.
Step 12: trans-Oct-2-enoyl-[acp] => Octanoyl-[acp]. Octanoyl-[acp] + NAD+ <=> trans-Oct-2-enoyl-[acp] + NADH + H+ (R04958, EC 1.3.1.9). Catalysed by enoyl-[acyl-carrier protein] reductase / trans-2-enoyl-CoA reductase (NAD+): NRE15_11835; enoyl-[acyl-carrier protein] reductase II: fabK.
Step 13: Octanoyl-[acp] + Malonyl-[acyl-carrier protein] => 3-Oxodecanoyl-[acp]. Octanoyl-[acp] + Malonyl-[acyl-carrier protein] <=> 3-Oxodecanoyl-[acp] + CO2 + Acyl-carrier protein (R04960, EC 2.3.1.179). Catalysed by 3-oxoacyl-[acyl-carrier-protein] synthase II: fabF.
Step 14: 3-Oxodecanoyl-[acp] => (3R)-3-Hydroxydecanoyl-[acyl-carrier protein]. (3R)-3-Hydroxydecanoyl-[acyl-carrier protein] + NADP+ <=> 3-Oxodecanoyl-[acp] + NADPH (R04534, EC 1.1.1.100). Catalysed by 3-oxoacyl-[acyl-carrier protein] reductase: fabG, NRE15_04835, NRE15_07460.
Step 15: (3R)-3-Hydroxydecanoyl-[acyl-carrier protein] => trans-Dec-2-enoyl-[acp]. (3R)-3-Hydroxydecanoyl-[acyl-carrier protein] <=> trans-Dec-2-enoyl-[acp] + H2O (R04535, EC 4.2.1.59). Catalysed by 3-hydroxyacyl-[acyl-carrier-protein] dehydratase: fabZ.
Step 16: trans-Dec-2-enoyl-[acp] => Decanoyl-[acp]. Decanoyl-[acp] + NAD+ <=> trans-Dec-2-enoyl-[acp] + NADH + H+ (R04961, EC 1.3.1.9). Catalysed by enoyl-[acyl-carrier protein] reductase / trans-2-enoyl-CoA reductase (NAD+): NRE15_11835; enoyl-[acyl-carrier protein] reductase II: fabK.
Step 17: Decanoyl-[acp] + Malonyl-[acyl-carrier protein] => 3-Oxododecanoyl-[acp]. Decanoyl-[acp] + Malonyl-[acyl-carrier protein] <=> 3-Oxododecanoyl-[acp] + CO2 + Acyl-carrier protein (R04963, EC 2.3.1.179). Catalysed by 3-oxoacyl-[acyl-carrier-protein] synthase II: fabF.
Step 18: 3-Oxododecanoyl-[acp] => (3R)-3-Hydroxydodecanoyl-[acyl-carrier protein]. (3R)-3-Hydroxydodecanoyl-[acyl-carrier protein] + NADP+ <=> 3-Oxododecanoyl-[acp] + NADPH + H+ (R04964, EC 1.1.1.100). Catalysed by 3-oxoacyl-[acyl-carrier protein] reductase: fabG, NRE15_04835, NRE15_07460.
Step 19: (3R)-3-Hydroxydodecanoyl-[acyl-carrier protein] => trans-Dodec-2-enoyl-[acp]. (3R)-3-Hydroxydodecanoyl-[acyl-carrier protein] <=> trans-Dodec-2-enoyl-[acp] + H2O (R04965, EC 4.2.1.59). Catalysed by 3-hydroxyacyl-[acyl-carrier-protein] dehydratase: fabZ.
Step 20: trans-Dodec-2-enoyl-[acp] => Dodecanoyl-[acyl-carrier protein]. Dodecanoyl-[acyl-carrier protein] + NAD+ <=> trans-Dodec-2-enoyl-[acp] + NADH + H+ (R04724, EC 1.3.1.9). Catalysed by enoyl-[acyl-carrier protein] reductase / trans-2-enoyl-CoA reductase (NAD+): NRE15_11835; enoyl-[acyl-carrier protein] reductase II: fabK.
Step 21: Dodecanoyl-[acyl-carrier protein] + Malonyl-[acyl-carrier protein] => 3-Oxotetradecanoyl-[acp]. Dodecanoyl-[acyl-carrier protein] + Malonyl-[acyl-carrier protein] <=> 3-Oxotetradecanoyl-[acp] + CO2 + Acyl-carrier protein (R04726, EC 2.3.1.179). Catalysed by 3-oxoacyl-[acyl-carrier-protein] synthase II: fabF.
Step 22: 3-Oxotetradecanoyl-[acp] => (3R)-3-Hydroxytetradecanoyl-[acyl-carrier protein]. (3R)-3-Hydroxytetradecanoyl-[acyl-carrier protein] + NADP+ <=> 3-Oxotetradecanoyl-[acp] + NADPH + H+ (R04566, EC 1.1.1.100). Catalysed by 3-oxoacyl-[acyl-carrier protein] reductase: fabG, NRE15_04835, NRE15_07460.
Step 23: (3R)-3-Hydroxytetradecanoyl-[acyl-carrier protein] => trans-Tetradec-2-enoyl-[acp]. (3R)-3-Hydroxytetradecanoyl-[acyl-carrier protein] <=> trans-Tetradec-2-enoyl-[acp] + H2O (R04568, EC 4.2.1.59). Catalysed by 3-hydroxyacyl-[acyl-carrier-protein] dehydratase: fabZ.
Step 24: trans-Tetradec-2-enoyl-[acp] => Tetradecanoyl-[acp]. Tetradecanoyl-[acp] + NAD+ <=> trans-Tetradec-2-enoyl-[acp] + NADH + H+ (R04966, EC 1.3.1.9). Catalysed by enoyl-[acyl-carrier protein] reductase / trans-2-enoyl-CoA reductase (NAD+): NRE15_11835; enoyl-[acyl-carrier protein] reductase II: fabK.
Step 25: Tetradecanoyl-[acp] + Malonyl-[acyl-carrier protein] => 3-Oxohexadecanoyl-[acp]. Tetradecanoyl-[acp] + Malonyl-[acyl-carrier protein] <=> 3-Oxohexadecanoyl-[acp] + CO2 + Acyl-carrier protein (R04968, EC 2.3.1.179). Catalysed by 3-oxoacyl-[acyl-carrier-protein] synthase II: fabF.
Step 26: 3-Oxohexadecanoyl-[acp] => (3R)-3-Hydroxypalmitoyl-[acyl-carrier protein]. (3R)-3-Hydroxypalmitoyl-[acyl-carrier protein] + NADP+ <=> 3-Oxohexadecanoyl-[acp] + NADPH + H+ (R04543, EC 1.1.1.100). Catalysed by 3-oxoacyl-[acyl-carrier protein] reductase: fabG, NRE15_04835, NRE15_07460.
Step 27: (3R)-3-Hydroxypalmitoyl-[acyl-carrier protein] => trans-Hexadec-2-enoyl-[acp]. (3R)-3-Hydroxypalmitoyl-[acyl-carrier protein] <=> trans-Hexadec-2-enoyl-[acp] + H2O (R04544, EC 4.2.1.59). Catalysed by 3-hydroxyacyl-[acyl-carrier-protein] dehydratase: fabZ.
Step 28: trans-Hexadec-2-enoyl-[acp] => Hexadecanoyl-[acp]. Hexadecanoyl-[acp] + NAD+ <=> trans-Hexadec-2-enoyl-[acp] + NADH + H+ (R04969, EC 1.3.1.9). Catalysed by enoyl-[acyl-carrier protein] reductase / trans-2-enoyl-CoA reductase (NAD+): NRE15_11835; enoyl-[acyl-carrier protein] reductase II: fabK.

[Reaction sequence 2 (genes listed for only part of it)]
Step 1: Acetyl-CoA => Malonyl-CoA. ATP + Acetyl-CoA + HCO3- <=> ADP + Orthophosphate + Malonyl-CoA (R00742, EC 6.4.1.2). Catalysed by acetyl-CoA carboxylase, biotin carboxylase subunit: accC (NRE15_00955); acetyl-CoA carboxylase carboxyl transferase subunit alpha: NRE15_00965; acetyl-CoA carboxylase carboxyl transferase subunit beta: accD (NRE15_00960); acetyl-CoA carboxylase biotin carboxyl carrier protein: accB (NRE15_00945).
Step 2: Malonyl-CoA => Malonyl-[acyl-carrier protein]. Malonyl-CoA + Acyl-carrier protein <=> CoA + Malonyl-[acyl-carrier protein] (R01626, EC 2.3.1.39). Catalysed by [acyl-carrier-protein] S-malonyltransferase: NRE15_00930.
Step 3: From the substrate of step 1: Acetyl-CoA => Acetyl-[acyl-carrier protein]. Reaction R01624. No gene is listed for this step.
Step 4: Acetyl-[acyl-carrier protein] + Malonyl-[acyl-carrier protein] => Acetoacetyl-[acp]. Reaction R04355 (fabF), as in step 1 of reaction sequence 1.
Alternative to steps 3-4: Acetyl-CoA + Malonyl-[acyl-carrier protein] => Acetoacetyl-[acp]. Acetyl-CoA + Malonyl-[acyl-carrier protein] <=> Acetoacetyl-[acp] + CoA + CO2 (R10707, EC 2.3.1.180). Catalysed by 3-oxoacyl-[acyl-carrier-protein] synthase III: NRE15_00915, NRE15_04880.

[Further reactions]
Palmitoyl-CoA => trans-Hexadec-2-enoyl-CoA. Palmitoyl-CoA + FAD <=> trans-Hexadec-2-enoyl-CoA + FADH2 (R01279, EC 1.3.8.7). Catalysed by acyl-CoA dehydrogenase: NRE15_03405, NRE15_10995.
Tetradecanoyl-CoA => trans-Tetradec-2-enoyl-CoA. Tetradecanoyl-CoA + FAD <=> trans-Tetradec-2-enoyl-CoA + FADH2 (R03990, EC 1.3.8.7). Catalysed by acyl-CoA dehydrogenase: NRE15_03405, NRE15_10995.
Lauroyl-CoA => 2-trans-Dodecenoyl-CoA. Lauroyl-CoA + FAD <=> 2-trans-Dodecenoyl-CoA + FADH2 (R03857, EC 1.3.8.7). Catalysed by acyl-CoA dehydrogenase: NRE15_03405, NRE15_10995.
Decanoyl-CoA => trans-Dec-2-enoyl-CoA. Decanoyl-CoA + FAD <=> trans-Dec-2-enoyl-CoA + FADH2 (R04754, EC 1.3.8.7). Catalysed by acyl-CoA dehydrogenase: NRE15_03405, NRE15_10995.
Octanoyl-CoA => trans-Oct-2-enoyl-CoA. Octanoyl-CoA + FAD <=> trans-Oct-2-enoyl-CoA + FADH2 (R03777, EC 1.3.8.7). Catalysed by acyl-CoA dehydrogenase: NRE15_03405, NRE15_10995.
Hexanoyl-CoA => trans-Hex-2-enoyl-CoA. Hexanoyl-CoA + FAD <=> trans-Hex-2-enoyl-CoA + FADH2 (R04751, EC 1.3.8.7). Catalysed by acyl-CoA dehydrogenase: NRE15_03405, NRE15_10995.
3-Oxohexanoyl-CoA <=> Butanoyl-CoA + Acetyl-CoA. Acetyl-CoA + Butanoyl-CoA <=> CoA + 3-Oxohexanoyl-CoA (R01177, EC 2.3.1.9). Catalysed by acetyl-CoA C-acetyltransferase: NRE15_03395, NRE15_04830, NRE15_05430, NRE15_05445, NRE15_10990, NRE15_12110.
Butanoyl-CoA <=> Crotonoyl-CoA. Butanoyl-CoA + FAD <=> FADH2 + Crotonoyl-CoA (R01175, EC 1.3.8.7). Catalysed by acyl-CoA dehydrogenase: NRE15_03405, NRE15_10995.
Acetoacetyl-CoA <=> Acetyl-CoA. 2 Acetyl-CoA <=> CoA + Acetoacetyl-CoA (R00238, EC 2.3.1.9). Catalysed by acetyl-CoA C-acetyltransferase: NRE15_03395, NRE15_04830, NRE15_05430, NRE15_05445, NRE15_10990, NRE15_12110.
Hexadecanoyl-[acp] => 3-Oxostearoyl-[acp]. Hexadecanoyl-[acp] + Malonyl-[acyl-carrier protein] <=> 3-Oxostearoyl-[acp] + Acyl-carrier protein + CO2 (R07762, EC 2.3.1.179). Catalysed by 3-oxoacyl-[acyl-carrier-protein] synthase II: fabF.
3-Oxostearoyl-[acp] => (3R)-3-Hydroxyoctadecanoyl-[acyl-carrier protein]. 3-Oxostearoyl-[acp] + NADPH + H+ <=> (3R)-3-Hydroxyoctadecanoyl-[acyl-carrier protein] + NADP+ (R07763, EC 1.1.1.100). Catalysed by 3-oxoacyl-[acyl-carrier protein] reductase: fabG, NRE15_04835, NRE15_07460.
(3R)-3-Hydroxyoctadecanoyl-[acyl-carrier protein] => (2E)-Octadecenoyl-[acp]. (3R)-3-Hydroxyoctadecanoyl-[acyl-carrier protein] <=> (2E)-Octadecenoyl-[acp] + H2O (R07764, EC 2.3.1.-, 4.2.1.-). Catalysed by 3-hydroxyacyl-[acyl-carrier-protein] dehydratase: fabZ.
(2E)-Octadecenoyl-[acp] => Octadecanoyl-[acyl-carrier protein]. (2E)-Octadecenoyl-[acp] + NADH + H+ <=> Octadecanoyl-[acyl-carrier protein] + NAD+ (R07765, EC 1.3.1.9). Catalysed by enoyl-[acyl-carrier protein] reductase II: fabK.

The pathway described above: Fatty acid metabolism - Fundicoccus culcitae
KEGG pathway fct01212
Class: Pathway map

[Modules complete in this genome]
Fatty acid biosynthesis, initiation (M00082)
Fatty acid biosynthesis, elongation (M00083)
